A KEGG organism pathway
Organism: Escherichia coli W (Prokaryotes > Bacteria > Enterobacteria > Escherichia)
Projected from a reference pathway through KEGG orthologs, so not all of it need apply to this organism.

Reaction sequence 1
Step 1: GTP => 2,5-Diamino-6-(5-phospho-D-ribosylamino)pyrimidin-4(3H)-one. GTP + 4 H2O <=> Formate + 2,5-Diamino-6-(5-phospho-D-ribosylamino)pyrimidin-4(3H)-one + 2 Orthophosphate (R00425, EC 3.5.4.25). Catalysed by GTP cyclohydrolase II: ribA (WFL_06680).
Step 2: 2,5-Diamino-6-(5-phospho-D-ribosylamino)pyrimidin-4(3H)-one => 5-Amino-6-(5'-phosphoribosylamino)uracil. 2,5-Diamino-6-(5-phospho-D-ribosylamino)pyrimidin-4(3H)-one + H2O <=> 5-Amino-6-(5'-phosphoribosylamino)uracil + Ammonia (R03459, EC 3.5.4.26). Catalysed by diaminohydroxyphosphoribosylaminopyrimidine deaminase / 5-amino-6-(5-phosphoribosylamino)uracil reductase: ribD (WFL_02390).
Step 3: 5-Amino-6-(5'-phosphoribosylamino)uracil => 5-Amino-6-(5'-phospho-D-ribitylamino)uracil. 5-Amino-6-(5'-phospho-D-ribitylamino)uracil + NADP+ <=> 5-Amino-6-(5'-phosphoribosylamino)uracil + NADPH + H+ (R03458, EC 1.1.1.193). Catalysed by diaminohydroxyphosphoribosylaminopyrimidine deaminase / 5-amino-6-(5-phosphoribosylamino)uracil reductase: ribD.
Step 4: 5-Amino-6-(5'-phospho-D-ribitylamino)uracil => 5-Amino-6-(1-D-ribitylamino)uracil. 5-Amino-6-(5'-phospho-D-ribitylamino)uracil + H2O <=> 5-Amino-6-(1-D-ribitylamino)uracil + Orthophosphate (R07280, EC 3.1.3.104). Catalysed by FMN hydrolase / 5-amino-6-(5-phospho-D-ribitylamino)uracil phosphatase: WFL_04390; FMN hydrolase / 5-amino-6-(5-phospho-D-ribitylamino)uracil phosphatase: yigB (WFL_20060).
Step 5: New starting compound: D-Ribulose 5-phosphate => L-3,4-Dihydroxybutan-2-one 4-phosphate. D-Ribulose 5-phosphate <=> L-3,4-Dihydroxybutan-2-one 4-phosphate + Formate (R07281, EC 4.1.99.12). Catalysed by 3,4-dihydroxy 2-butanone 4-phosphate synthase: ribB (WFL_16170).
Step 6: 5-Amino-6-(1-D-ribitylamino)uracil + L-3,4-Dihydroxybutan-2-one 4-phosphate => 6,7-Dimethyl-8-(D-ribityl)lumazine. 5-Amino-6-(1-D-ribitylamino)uracil + L-3,4-Dihydroxybutan-2-one 4-phosphate <=> 6,7-Dimethyl-8-(D-ribityl)lumazine + 2 H2O + Orthophosphate (R04457, EC 2.5.1.78). Catalysed by 6,7-dimethyl-8-ribityllumazine synthase: ribE (WFL_02395).
Step 7: 6,7-Dimethyl-8-(D-ribityl)lumazine => Riboflavin. 2 6,7-Dimethyl-8-(D-ribityl)lumazine <=> Riboflavin + 5-Amino-6-(1-D-ribitylamino)uracil (R00066, EC 2.5.1.9). Catalysed by riboflavin synthase: ribC (WFL_08970).
Step 8: Riboflavin => FMN. ATP + Riboflavin <=> ADP + FMN (R00549, EC 2.7.1.26). Catalysed by riboflavin kinase / FMN adenylyltransferase: ribF (WFL_00125).
Step 9: FMN => FAD. ATP + FMN <=> Diphosphate + FAD (R00161, EC 2.7.7.2). Catalysed by riboflavin kinase / FMN adenylyltransferase: ribF.

Further reactions
FMN => Riboflavin. FMN + H2O <=> Riboflavin + Orthophosphate (R00548, EC 3.1.3.102, 3.1.3.2). Catalysed by 4-phytase / acid phosphatase: appA (WFL_05315); acid phosphatase (class B): aphA (WFL_21495); FMN hydrolase / 5-amino-6-(5-phospho-D-ribitylamino)uracil phosphatase: WFL_04390; FMN hydrolase / 5-amino-6-(5-phospho-D-ribitylamino)uracil phosphatase: yigB.
Riboflavin => Reduced riboflavin. Reduced riboflavin + NADP+ <=> Riboflavin + NADPH + H+ (R05707, EC 1.5.1.41). Catalysed by NAD(P)H-flavin reductase: fre (WFL_20220).
FMN => Reduced FMN. Reduced FMN + NAD+ <=> FMN + NADH + H+ (R05705, EC 1.5.1.36, 1.5.1.41). Catalysed by flavin reductase (NADH): hpaC (WFL_22915); NAD(P)H-flavin reductase: fre.
Dimethylallyl phosphate + Reduced FMN => Prenylated FMNH2. Dimethylallyl phosphate + Reduced FMN <=> Prenylated FMNH2 + Orthophosphate (R11225, EC 2.5.1.129). Catalysed by flavin prenyltransferase: ubiX (WFL_12240), WFL_14380.
FMN => Reduced FMN. Reduced FMN + NADP+ <=> FMN + NADPH + H+ (R05706, EC 1.5.1.38). Catalysed by FMN reductase: ssuE (WFL_05100).
Riboflavin => Reduced riboflavin. Reduced riboflavin + NAD+ <=> Riboflavin + NADH + H+ (R09750, EC 1.5.1.36, 1.5.1.41). Catalysed by flavin reductase (NADH): hpaC; NAD(P)H-flavin reductase: fre.
FAD => FADH2. FADH2 + NAD+ <=> FAD + NADH + H+ (R09748, EC 1.5.1.36). Catalysed by flavin reductase (NADH): hpaC.
Dimethylallyl diphosphate => Dimethylallyl phosphate. Dimethylallyl diphosphate + H2O <=> Dimethylallyl phosphate + Orthophosphate (R12896, EC 3.6.1.-). Catalysed by ADP-ribose diphosphatase: nudF (WFL_16135); phosphatase NudJ: nudJ (WFL_06070).
Prenol => Dimethylallyl phosphate. Prenol + ATP <=> Dimethylallyl phosphate + ADP (R12897, EC 2.7.1.-). Catalysed by hydroxyethylthiazole kinase: thiM (WFL_11280).

This pathway is Riboflavin metabolism - Escherichia coli W.
KEGG pathway ell00740
Class: Metabolism > Metabolism of cofactors and vitamins

Modules complete in this genome
Riboflavin biosynthesis, plants and bacteria, GTP => riboflavin/FMN/FAD (M00125)
